Peroxisome - Bifidobacterium longum subsp. longum BBMN68
KEGG pathway blb04146
Organism: Bifidobacterium longum subsp. longum BBMN68 (Prokaryotes > Bacteria > Actinomycetota > Bifidobacterium)
Genes are placed on KEGG's reference pathway by orthology. The organism may not use every step.
Class: Cellular Processes > Transport and catabolism

Peroxisomes are essential organelles that play a key role in redox signalling and lipid homeostasis. They contribute to many crucial metabolic processes such as fatty acid oxidation, biosynthesis of ether lipids and free radical detoxification. The biogenesis of peroxisomes starts with the early peroxins PEX3, PEX16 and PEX19 and proceeds via several steps. The import of membrane proteins into peroxisomes needs PEX19 for recognition, targeting and insertion via docking at PEX3. Matrix proteins in the cytosol are recognized by peroxisomal targeting signals (PTS) and transported to the docking complex at the peroxisomal membrane. Peroxisomes' deficiencies lead to severe and often fatal inherited peroxisomal disorders (PD). PDs are usually classified in two groups. The first group is disorders of peroxisome biogenesis which include Zellweger syndrome, and the second group is single peroxisomal enzyme deficiencies.

Genes:
* acsA2 (BBMN68_1028): AcsA2 [K01897; EC 6.2.1.3]
* acsA3 (BBMN68_1781): AcsA3 [K01897; EC 6.2.1.3]
* caiC (BBMN68_369): CaiC [K01897; EC 6.2.1.3]
* acsA1 (BBMN68_598): AcsA1 [K01897; EC 6.2.1.3]
* npy1 (BBMN68_988): Npy1 [K03426; EC 3.6.1.22]
* icd (BBMN68_366): Icd [K00031; EC 1.1.1.42]
